Vitamin B2 metabolism in Campylobacter jejuni subsp jejuni P854
Subsystem of AGORA2 Campylobacter jejuni subsp jejuni P854, a genome-scale metabolic model of Campylobacter jejuni subsp jejuni P854, version 2.01. It holds 10 reactions and 10 genes.

1. 3,4-Dihydroxy-2-butanone-4-phosphate synthase (DB4PS), EC 4.1.99.12
   D-ribulose 5-phosphate(2-) => 3,4-dihydroxy-2-butanone 4-phosphate + Formate + H+  (cytosol)
   Genes: (WP_002853056.1 or IB90_RS09135 or IB90_RS05625) and IB90_RS05625

2. riboflavin synthase (RBFSa), EC 2.5.1.9
   4-(1-D-Ribitylamino)-5-aminouracil + 3,4-dihydroxy-2-butanone 4-phosphate => 6,7-Dimethyl-8-(1-D-ribityl)lumazine + 2 H2O + phosphate  (cytosol)
   Genes: IB90_RS04250 or WP_002854278.1

3. riboflavin synthase (RBFSb), EC 2.5.1.9
   2 6,7-Dimethyl-8-(1-D-ribityl)lumazine => 4-(1-D-Ribitylamino)-5-aminouracil + Riboflavin  (cytosol)
   Genes: IB90_RS06645

4. Riboflavin Kinase (RBFK), EC 2.7.1.26
   ATP + Riboflavin => ADP + FMN + H+  (cytosol)
   Genes: IB90_RS05540 and (WP_044261254.1 or IB90_RS05540)

5. FMN Adenylyltransferase (FMNAT), EC 2.7.7.2
   ATP + FMN + H+ => FAD + Diphosphate  (cytosol)
   Genes: IB90_RS05540 and (IB90_RS05540 or WP_044261254.1)

6. GTP cyclohydrolase II (GTPCII), EC 3.5.4.25
   GTP + 3 H2O => 2,5-Diamino-6-hydroxy-4-(5-phosphoribosylamino)-pyrimidine + Formate + 2 H+ + Diphosphate  (cytosol)
   Genes: WP_002853056.1 or IB90_RS09135 or IB90_RS05625

7. diaminohydroxyphosphoribosylaminopyrimidine deaminase (DHPPDA), EC 3.5.4.26
   2,5-Diamino-6-hydroxy-4-(5-phosphoribosylamino)-pyrimidine + H2O + H+ => 5-Amino-6-(5-phosphoribosylamino)uracil + Ammonium  (cytosol)
   Genes: IB90_RS08310 and IB90_RS08310

8. 5-amino-6-(5-phosphoribosylamino)uracil reductase (APRAUR), EC 1.1.1.193
   5-Amino-6-(5-phosphoribosylamino)uracil + H+ + NADPH => 5-Amino-6-(5-phosphoribitylamino)uracil + NADP+  (cytosol)
   Genes: IB90_RS08310 or IB90_RS08310

9. pyrimidine phosphatase (PMDPHT), EC 3.1.3.-
   5-Amino-6-(5-phosphoribitylamino)uracil + H2O => 4-(1-D-Ribitylamino)-5-aminouracil + phosphate  (cytosol)

10. GTP diphosphokinase (GTPDPK), EC 2.7.6.5
   ATP + GTP => AMP + Guanosine 3-diphosphate 5-triphosphate + H+  (cytosol)
   Genes: IB90_RS07180

Genes: IB90_RS08310, WP_002853056.1, IB90_RS09135, IB90_RS05625, IB90_RS05540, WP_044261254.1, IB90_RS07180, IB90_RS04250, WP_002854278.1, IB90_RS06645